# Selenocompound metabolism - Escherichia coli O157:H7 TW14359 (EHEC)
KEGG pathway etw00450
Organism: Escherichia coli O157:H7 TW14359 (EHEC) (Prokaryotes > Bacteria > Enterobacteria > Escherichia)
Genes are placed on KEGG's reference pathway by orthology. The organism may not use every step.
Class: Metabolism > Metabolism of other amino acids

## Reactions
- L-Selenocysteine => L-Alanine + Hydrogen selenide. L-Selenocysteine + Reduced acceptor <=> Hydrogen selenide + L-Alanine + Acceptor (R03599, EC 4.4.1.16). Catalysed by cysteine desulfurase / selenocysteine lyase: sufS (ECSP_2247).
- Hydrogen selenide => Selenophosphoric acid. ATP + Hydrogen selenide + H2O <=> AMP + Selenophosphoric acid + Orthophosphate (R03595, EC 2.7.9.3). Catalysed by selenide, water dikinase: selD (ECSP_2332).
- L-Seryl-tRNA(Sec) + Selenophosphoric acid => L-Selenocysteinyl-tRNA(Sec). L-Seryl-tRNA(Sec) + Selenophosphoric acid <=> L-Selenocysteinyl-tRNA(Sec) + Orthophosphate (R08219, EC 2.9.1.1). Catalysed by L-seryl-tRNA(Ser) seleniumtransferase: selA (ECSP_4584).
- Selenate => Adenylyl selenate. ATP + Selenate <=> Diphosphate + Adenylyl selenate (R04929, EC 2.7.7.4). Catalysed by sulfate adenylyltransferase subunit 1: cysN (ECSP_3699); sulfate adenylyltransferase subunit 2: cysD (ECSP_3700).
- L-Selenocysteine => L-Selenocystathionine. O-Phosphorylhomoserine + L-Selenocysteine <=> L-Selenocystathionine + Orthophosphate (R04944, EC 2.5.1.48). Catalysed by cystathionine gamma-synthase: metB (ECSP_5009).
- L-Selenocystathionine => Selenohomocysteine. L-Selenocystathionine + H2O <=> Selenohomocysteine + Ammonia + Pyruvate (R04941, EC 4.4.1.13). Catalysed by cysteine-S-conjugate beta-lyase: metC (ECSP_3984); cysteine-S-conjugate beta-lyase: malY (ECSP_2186).
- Selenohomocysteine => L-Selenomethionine. Selenohomocysteine + 5-Methyltetrahydropteroyltri-L-glutamate <=> L-Selenomethionine + Tetrahydropteroyltri-L-glutamate (R09365, EC 2.1.1.13, 2.1.1.14). Catalysed by 5-methyltetrahydrofolate--homocysteine methyltransferase: metH (ECSP_5088); 5-methyltetrahydropteroyltriglutamate--homocysteine methyltransferase: metE (ECSP_4884).
- L-Selenomethionine => Selenomethionyl-tRNA(Met). ATP + L-Selenomethionine + tRNA(Met) <=> AMP + Diphosphate + Selenomethionyl-tRNA(Met) (R04773, EC 6.1.1.10). Catalysed by methionyl-tRNA synthetase: metG (ECSP_2913).
- L-Selenocysteine => L-Selenocystathionine. O-Succinyl-L-homoserine + L-Selenocysteine <=> L-Selenocystathionine + Succinate (R04946, EC 2.5.1.48). Catalysed by cystathionine gamma-synthase: metB.
- Selenate => Selenite. Selenite + H2O + Ferricytochrome c <=> Selenate + Ferrocytochrome c (R07229, EC 1.97.1.9). Catalysed by Tat-targeted selenate reductase subunit YnfE: ynfE (ECSP_2151); Tat-targeted selenate reductase subunit YnfF: ynfF (ECSP_2152); putative selenate reductase: ygfK (ECSP_3848); putative selenate reductase molybdopterin-binding subunit: xdhD (ECSP_3851); putative selenate reductase FAD-binding subunit: ygfM (ECSP_3850).
- Selenite => Hydrogen selenide. Hydrogen selenide + 3 NADP+ + 3 H2O <=> Selenite + 3 NADPH + 5 H+ (R03596, EC 1.8.1.9). Catalysed by thioredoxin reductase (NADPH): trxB (ECSP_0993).
- Methylselenic acid => Methaneselenol. 2 NADPH + 2 H+ + Methylselenic acid <=> 2 NADP+ + 2 H2O + Methaneselenol (R09372, EC 1.8.1.9). Catalysed by thioredoxin reductase (NADPH): trxB.
